Linoleic acid metabolism in Vibrio parahaemolyticus serotype O3:K6 (strain RIMD 2210633)
Subsystem of Path2Models BMID000000141170, a genome-scale metabolic model of Vibrio parahaemolyticus serotype O3:K6 (strain RIMD 2210633). It holds 2 reactions and 3 genes.
The model assigns no subsystems; reactions are grouped by the KEGG pathway of their KEGG reaction, so a group may be only a fragment of its pathway. Arrows are two-way because the pipeline did not curate directions.

reaction | equation | compartment | EC | gene rule | PMID
MNXR42531_i: 13-HODE:NAD+ oxidoreductase | H(+) + NADH(2-) + 13-KODE <=> NAD(+) + 13(S)-HODE | intracellular | - | VP_RS05995 | -
MNXR48787_i: Phosphatidylcholine 2-acylhydrolase | linoleate + 1-acylglycerophosphocholine <=> a 1,2-diacyl-sn-glycero-3-phosphocholine + H2O | intracellular | 3.1.1.4 | VP_RS06115 or VP_RS18950 | -